One subsystem of SRR9206475.asm1 (Gibbons-Lab/2021_microbiome_course_data), a genome-scale metabolic model of an organism or community that the file does not name: 5 reactions and 3 genes.
The model file names no subsystems; reactions are grouped by the subsystem or pathway that their identifiers have in BiGG, VMH, KEGG or MetaCyc, so a group may be only a fragment of its pathway.

- ATP + Deamino-NAD+ + L-Glutamine + H2O => AMP + L-Glutamate + H+ + NAD+ + Diphosphate in the cytosol. Nicotinate-mononucleotide adenylyltransferase (EC 6.3.5.1), encoded by k141_818_30.
- H2O + NMN => Phosphate + N Ribosylnicotinamide in the cytosol. Nicotinamide ribonucleotide phosphohydrolase (EC 3.1.3.-, 3.1.3.5), encoded by k141_470_6.
- Phosphate + N Ribosylnicotinamide <=> H+ + Nicotinamide + Alpha-D-Ribose 1-phosphate in the cytosol. Purine nucleoside phosphorylase (EC 2.4.2.1), encoded by k141_294_7.
- H+ + Nicotinate + Alpha-D-Ribose 1-phosphate => Nicotinate D-ribonucleoside + Phosphate in the cytosol. Nucleotide phosphatase (EC 2.4.2.1), encoded by k141_294_7.
- H2O + Nicotinate D-ribonucleotide => Nicotinate D-ribonucleoside + Phosphate in the cytosol. 5'-nucleotidase (EC 3.1.3.-, 3.1.3.5), encoded by k141_470_6.

Subsystem: NAD Metabolism